FUCDEGRA-NP in Hyphomicrobium nitrativorans
Subsystem of Hyphomicrobium-nitrativorans (paromita98/RECONSTRUCTION-OF-GENOME-SCALE-METABOLIC-MODEL), a genome-scale metabolic model of Hyphomicrobium nitrativorans. It holds 4 reactions and 1 gene.

reaction | equation | compartment | EC | gene rule | PMID
L-Rhamnofuranose:NAD+ 1-oxidoreductase | NAD + L-Rhamnofuranose ⇌ H+ + NADH + L-Rhamno-1,4-lactone | cytosol | 1.1.1.173 | NC_022997_1_978289_977285 | -
L-rhamno-1,4-lactone lactonohydrolase | H2O + L-Rhamno-1,4-lactone ⇌ H+ + L-Rhamnonate | cytosol | 3.1.1.65 | - | -
L-fucose:NAD+ 1-oxidoreductase | NAD + L-Fucose ⇌ H+ + NADH + L-Fucono-1,5-lactone | cytosol | 1.1.1.173 | NC_022997_1_978289_977285 | -
L-fuconolactone hydrolase | H2O + L-Fucono-1,5-lactone → H+ + L-Fuconate | cytosol | 3.1.1.65 | - | -